Cyanoamino acid metabolism in Yersinia pseudotuberculosis serotype I (strain IP32953)
Subsystem of Path2Models BMID000000141661, a genome-scale metabolic model of Yersinia pseudotuberculosis serotype I (strain IP32953). It holds 10 reactions and 9 genes.
The model assigns no subsystems; reactions are grouped by the KEGG pathway of their KEGG reaction, so a group may be only a fragment of its pathway. Arrows are two-way because the pipeline did not curate directions.

1. 5,10-Methylenetetrahydrofolate:glycine hydroxymethyltransferase (MNXR2619_i), EC 2.1.2.1
   (6R)-5,10-methylenetetrahydrofolate + H2O + glycine <-> L-serine + (6S)-5,6,7,8-tetrahydrofolate  (intracellular)
   Genes: YPTB2869 or YPTB3182

2. (5-Glutamyl)-peptide:amino-acid 5-glutamyltransferase (MNXR41383_i), EC 2.3.2.2
   H2O + gamma-Glutamyl-beta-cyanoalanine <-> H(+) + 3-cyano-L-alaninate + L-glutamate  (intracellular)
   Genes: YPTB0924

3. gamma-Glutamyl-beta-aminopropiononitrile amidohydrolase (MNXR59575_i), EC 2.3.2.2
   H2O + gamma-glutamyl-beta-aminopropiononitrile <-> β-aminopropionitrile + L-glutamate  (intracellular)
   Genes: YPTB0924

4. RXN-5341.c (MNXR22682_i), EC 3.2.1.21
   H2O + linamarin <-> beta-D-glucose + 2-hydroxy-2-methylpropanenitrile  (intracellular)
   Genes: YPTB1055 or YPTB3439

5. RXN-9674.c (MNXR23958_i), EC 3.2.1.21
   beta-D-glucose + (2R)-2-hydroxy-2-methylbutanenitrile <-> lotaustralin + H2O  (intracellular)
   Genes: YPTB1055 or YPTB3439

6. RXN-9588.c (MNXR12066_i), EC 3.2.1.-, 3.2.1.21
   H2O + dhurrin <-> beta-D-glucose + (S)-4-hydroxymandelonitrile  (intracellular)
   Genes: YPTB1055 or YPTB3439

7. amygdalin beta-glucosidase (MNXR8496_i), EC 3.2.1.117, 3.2.1.21
   H2O + (R)-amygdalin <-> (R)-prunasin + D-glucopyranose  (intracellular)
   Genes: YPTB1055 or YPTB3439

8. (R)-Prunasin beta-D-glucohydrolase (MNXR8497_i), EC 3.2.1.118, 3.2.1.21
   H2O + (R)-prunasin <-> mandelonitrile + D-glucopyranose  (intracellular)
   Genes: YPTB1055 or YPTB3439

9. L-aspartate:ammonia ligase (AMP-forming) (MNXR844_i), EC 6.3.1.1, 6.3.5.4
   H(+) + diphosphate(3-) + AMP + L-asparagine zwitterion <-> NH4(+) + ATP + L-aspartate(1-)  (intracellular)
   Genes: YPTB0003 or YPTB1115 or YPTB1411 or YPTB2087

10. L-Asparagine amidohydrolase (MNXR842_i), EC 3.5.1.1, 3.5.1.38, 3.5.5.4
   NH4(+) + L-aspartate(1-) <-> L-asparagine zwitterion + H2O  (intracellular)
   Genes: YPTB1411 or YPTB2087 or YPTB0003 or YPTB1115